One subsystem of myb71_corrected (jotech/gapseq), a genome-scale metabolic model of an organism or community that the file does not name: 4 reactions and 6 genes.
The model file names no subsystems; reactions are grouped by the subsystem or pathway that their identifiers have in BiGG, VMH, KEGG or MetaCyc, so a group may be only a fragment of its pathway.

1. S-(hydroxymethyl)glutathione dehydrogenase, EC 1.-.-.-, 1.1.1.284
   NAD + S-(Hydroxymethyl)glutathione <=> NADH + H+ + S-Formylglutathione  (cytosol_0)
   Genes: fig|6666666.289771.peg.153

2. D-Fructose-1,6-bisphosphate 1-phosphohydrolase, EC 3.1.3.11
   H2O + D-fructose-1,6-bisphosphate => Phosphate + D-fructose-6-phosphate  (cytosol_0)
   Genes: (fig|6666666.289771.peg.1683) or (fig|6666666.289771.peg.4855)

3. D arabino hex 3 ulose 6 phosphate isomerase, EC 5.3.1.27
   D-arabino-6-Phospho-hex-3-ulose <=> D-fructose-6-phosphate  (cytosol_0)
   Genes: fig|6666666.289771.peg.4479

4. D fructose 1 6 bisphosphate D glyceraldehyde 3 phosphate lyase glycerone phosphate forming, EC 4.1.2.13
   D-fructose-1,6-bisphosphate <=> Glycerone-phosphate + Glyceraldehyde3-phosphate  (cytosol_0)
   Genes: (fig|6666666.289771.peg.4854) or (fig|6666666.289771.peg.2402)

Subsystem: Methane metabolism